Selenoamino acid metabolism in an organism or community that the file does not name
Subsystem of SRR9205836.asm1 (Gibbons-Lab/2021_microbiome_course_data), a genome-scale metabolic model of an organism or community that the file does not name. It holds 6 reactions and 6 genes.
The model file names no subsystems; reactions are grouped by the subsystem or pathway that their identifiers have in BiGG, VMH, KEGG or MetaCyc, so a group may be only a fragment of its pathway.

1. Se-Adenosylselenohomocysteine hydrolase (SEAHCYSHYD), EC 3.3.1.1
   H2O + Se-Adenosylselenohomocysteine => Adenosine + Selenohomocysteine  (cytosol)
   Genes: k141_11_49

2. Se-Adenosylselenohomocysteine hydrolase (SEAHCYSHYD_1), EC 3.3.1.1
   H2O + Se-Adenosylselenohomocysteine <=> Adenosine + Selenohomocysteine  (cytosol)
   Genes: k141_11_49

3. Selenate adenylyltransferase (SELADT), EC 2.7.7.4
   ATP + H+ + Selenate => Adenylylselenate + Diphosphate  (cytosol)
   Genes: k141_27_104 or (k141_27_105 and k141_27_106)

4. Adenylyl-selenate kinase (ADSELK), EC 2.7.1.25
   Adenylylselenate + ATP => 3'-Phosphoadenylylselenate + ADP + H+  (cytosol)
   Genes: k141_27_104 or (k141_27_105 and k141_27_106)

5. O3-Acetyl-L-serine acetate-lyase (adding hydrogen sulfide), cytosol (ACSERL), EC 2.5.1.47
   O-Acetyl-L-serine + Selenide => Acetate + Selenocysteine  (cytosol)
   Genes: k141_12_50

6. Selenocysteine lyase (nadph) (SELCYSLY3)
   NADPH + Selenocysteine => L-Alanine + NADP+ + Selenide  (cytosol)
   Genes: k141_44_103